One subsystem of AGORA 1.03 Staphylococcus cohnii hu-01, a genome-scale metabolic model of Staphylococcus cohnii hu-01: 147 reactions and 38 genes (part 2 of 2).

- 4-methyl-3-hydroxy-hexanoyl-ACP => 4-methyl-trans-hex-2-enoyl-ACP + H2O in the cytosol. 4-methyl-3-hydroxy-hexanoyl-ACP hydro-lyase, encoded by g.213837.CDS.4022 or g.213837.CDS.696.
- 4-methyl-trans-hex-2-enoyl-ACP + H+ + NADH => 4-methyl-hexanoyl-ACP + NAD+ in the cytosol. 4-methyl-trans-hex-2-enoyl-ACPNAD+ oxidoreductase (A-specific), encoded by g.213837.CDS.2265.
- 4-methyl-hexanoyl-ACP + H+ + Malonyl-[acyl-carrier protein] => 6-methyl-3-oxo-octanoyl-ACP + acyl carrier protein + CO2 in the cytosol. 4-methyl-hexanoyl-ACPmalonyl-[acyl-carrier-protein] C-acyltransferase (decarboxylating), encoded by (g.213837.CDS.1559 or g.213837.CDS.5135) and g.213837.CDS.5035.
- 6-methyl-3-oxo-octanoyl-ACP + H+ + NADPH <=> 6-methyl-3-hydroxy-octanoyl-ACP + NADP+ in the cytosol. 6-methyl-3-oxo-octanoyl-ACPNADP+ oxidoreductase, encoded by g.213837.CDS.4917 or g.213837.CDS.3707 or g.213837.CDS.4640 or g.213837.CDS.3584 or g.213837.CDS.810 or g.213837.CDS.1104 or g.213837.CDS.2437 or g.213837.CDS.4476 or g.213837.CDS.507 or g.213837.CDS.3227 or g.213837.CDS.2306 or g.213837.CDS.3481 or g.213837.CDS.1527.
- 6-methyl-3-hydroxy-octanoyl-ACP => 6-methyl-trans-oct-2-enoyl-ACP + H2O in the cytosol. 6-methyl-3-hydroxy-octanoyl-ACP hydro-lyase, encoded by g.213837.CDS.4022 or g.213837.CDS.696.
- 6-methyl-trans-oct-2-enoyl-ACP + H+ + NADH => 6-methyl-octanoyl-ACP + NAD+ in the cytosol. 6-methyl-trans-oct-2-enoyl-ACPNAD+ oxidoreductase (A-specific), encoded by g.213837.CDS.2265.
- 6-methyl-octanoyl-ACP + H+ + Malonyl-[acyl-carrier protein] => 8-methyl-3-oxo-decanoyl-ACP + acyl carrier protein + CO2 in the cytosol. 6-methyl-octanoyl-ACPmalonyl-[acyl-carrier-protein] C-acyltransferase (decarboxylating), encoded by (g.213837.CDS.1559 or g.213837.CDS.5135) and g.213837.CDS.5035.
- 8-methyl-3-oxo-decanoyl-ACP + H+ + NADPH <=> 8-methyl-3-hydroxy-decanoyl-ACP + NADP+ in the cytosol. 8-methyl-3-oxo-decanoyl-ACPNADP+ oxidoreductase, encoded by g.213837.CDS.4917 or g.213837.CDS.3584 or g.213837.CDS.4640 or g.213837.CDS.3707 or g.213837.CDS.1104 or g.213837.CDS.810 or g.213837.CDS.1527 or g.213837.CDS.3481 or g.213837.CDS.2437 or g.213837.CDS.2306 or g.213837.CDS.4476 or g.213837.CDS.507 or g.213837.CDS.3227.
- 8-methyl-3-hydroxy-decanoyl-ACP => 8-methyl-trans-dec-2-enoyl-ACP + H2O in the cytosol. 8-methyl-3-hydroxy-decanoyl-ACP hydro-lyase, encoded by g.213837.CDS.4022 or g.213837.CDS.696.
- 8-methyl-trans-dec-2-enoyl-ACP + H+ + NADH => 8-methyl-decanoyl-ACP + NAD+ in the cytosol. 8-methyl-trans-dec-2-enoyl-ACPNAD+ oxidoreductase (A-specific), encoded by g.213837.CDS.2265.
- 8-methyl-decanoyl-ACP + H+ + Malonyl-[acyl-carrier protein] => 10-methyl-3-oxo-dodecanoyl-ACP + acyl carrier protein + CO2 in the cytosol. 8-methyl-decanoyl-ACPmalonyl-[acyl-carrier-protein] C-acyltransferase (decarboxylating), encoded by (g.213837.CDS.5135 or g.213837.CDS.1559) and g.213837.CDS.5035.
- 10-methyl-3-oxo-dodecanoyl-ACP + H+ + NADPH <=> 10-methyl-3-hydroxy-dodecanoyl-ACP + NADP+ in the cytosol. 10-methyl-3-oxo-dodecanoyl-ACPNADP+ oxidoreductase, encoded by g.213837.CDS.810 or g.213837.CDS.1104 or g.213837.CDS.3481 or g.213837.CDS.1527 or g.213837.CDS.4476 or g.213837.CDS.2437 or g.213837.CDS.3227 or g.213837.CDS.507 or g.213837.CDS.2306 or g.213837.CDS.4917 or g.213837.CDS.3584 or g.213837.CDS.3707 or g.213837.CDS.4640.
- 10-methyl-3-hydroxy-dodecanoyl-ACP => 10-methyl-trans-dodec-2-enoyl-ACP + H2O in the cytosol. 10-methyl-3-hydroxy-dodecanoyl-ACP hydro-lyase, encoded by g.213837.CDS.696 or g.213837.CDS.4022.
- 10-methyl-trans-dodec-2-enoyl-ACP + H+ + NADH => 10-methyl-dodecanoyl-ACP + NAD+ in the cytosol. 10-methyl-trans-dodec-2-enoyl-ACPNAD+ oxidoreductase (A-specific), encoded by g.213837.CDS.2265.
- 10-methyl-dodecanoyl-ACP + H+ + Malonyl-[acyl-carrier protein] => 12-methyl-3-oxo-tetra-decanoyl-ACP + acyl carrier protein + CO2 in the cytosol. 10-methyl-dodecanoyl-ACPmalonyl-[acyl-carrier-protein] C-acyltransferase (decarboxylating), encoded by (g.213837.CDS.5135 or g.213837.CDS.1559) and g.213837.CDS.5035.
- 12-methyl-3-oxo-tetra-decanoyl-ACP + H+ + NADPH <=> 12-methyl-3-hydroxy-tetra-decanoyl-ACP + NADP+ in the cytosol. 12-methyl-3-oxo-tetra-decanoyl-ACPNADP+ oxidoreductase, encoded by g.213837.CDS.3707 or g.213837.CDS.4640 or g.213837.CDS.3584 or g.213837.CDS.4917 or g.213837.CDS.2437 or g.213837.CDS.4476 or g.213837.CDS.507 or g.213837.CDS.2306 or g.213837.CDS.3227 or g.213837.CDS.3481 or g.213837.CDS.1527 or g.213837.CDS.810 or g.213837.CDS.1104.
- 12-methyl-3-hydroxy-tetra-decanoyl-ACP => 12-methyl-trans-tetra-dec-2-enoyl-ACP + H2O in the cytosol. 12-methyl-3-hydroxy-tetra-decanoyl-ACP hydro-lyase, encoded by g.213837.CDS.696 or g.213837.CDS.4022.
- 12-methyl-trans-tetra-dec-2-enoyl-ACP + H+ + NADH => 12-methyl-tetra-decanoyl-ACP + NAD+ in the cytosol. 12-methyl-trans-tetra-dec-2-enoyl-ACPNAD+ oxidoreductase (A-specific), encoded by g.213837.CDS.2265.
- 12-methyl-tetra-decanoyl-ACP + H+ + Malonyl-[acyl-carrier protein] => 14-methyl-3-oxo-hexa-decanoyl-ACP + acyl carrier protein + CO2 in the cytosol. 12-methyl-tetra-decanoyl-ACPmalonyl-[acyl-carrier-protein] C-acyltransferase (decarboxylating), encoded by g.213837.CDS.5035 and (g.213837.CDS.1559 or g.213837.CDS.5135).
- 14-methyl-3-oxo-hexa-decanoyl-ACP + H+ + NADPH <=> 14-methyl-3-hydroxy-hexa-decanoyl-ACP + NADP+ in the cytosol. 14-methyl-3-oxo-hexa-decanoyl-ACPNADP+ oxidoreductase, encoded by g.213837.CDS.4640 or g.213837.CDS.3707 or g.213837.CDS.3584 or g.213837.CDS.4917 or g.213837.CDS.4476 or g.213837.CDS.2437 or g.213837.CDS.507 or g.213837.CDS.3227 or g.213837.CDS.2306 or g.213837.CDS.1527 or g.213837.CDS.3481 or g.213837.CDS.1104 or g.213837.CDS.810.
- 14-methyl-3-hydroxy-hexa-decanoyl-ACP => 14-methyl-trans-hexa-dec-2-enoyl-ACP + H2O in the cytosol. 14-methyl-3-hydroxy-hexa-decanoyl-ACP hydro-lyase, encoded by g.213837.CDS.696 or g.213837.CDS.4022.
- 14-methyl-trans-hexa-dec-2-enoyl-ACP + H+ + NADH => 14-methyl-hexa-decanoyl-ACP + NAD+ in the cytosol. 14-methyl-trans-hexa-dec-2-enoyl-ACPNAD+ oxidoreductase (A-specific), encoded by g.213837.CDS.2265.
- 2-Methylprop-2-enoyl-CoA + H2O => (S)-3-Hydroxyisobutyryl-CoA in the cytosol. 3-hydroxyacyl-CoA dehydratase (3-hydroxyisobutyryl-CoA) (EC 4.2.1.17), encoded by g.213837.CDS.5099.
- (R)-3-hydroxybutanoyl-CoA(4-) <=> crotonoyl-CoA(4-) + H2O in the cytosol. 3-hydroxyacyl-CoA ((R)-3-hydroxybutanoyl-CoA), encoded by g.213837.CDS.2559 or g.213837.CDS.3580.
- (S)-3-hydroxybutanoyl-CoA(4-) <=> crotonoyl-CoA(4-) + H2O in the cytosol. 3-hydroxyacyl-CoA dehydratase (3-hydroxybutanoyl-CoA) (EC 4.2.1.150, 4.2.1.17, 4.2.1.55), encoded by g.213837.CDS.5099.
- 2-methylcrotonoyl-CoA(4-) + H2O <=> (2S,3S)-3-hydroxy-2-methylbutanoyl-CoA(4-) in the cytosol. 2-Methylprop-2-enoyl-CoA (2-Methylbut-2-enoyl-CoA), encoded by g.213837.CDS.5099 or g.213837.CDS.3700.
- (2S,3S)-3-hydroxy-2-methylbutanoyl-CoA(4-) + NAD+ <=> 2-methylacetoacetyl-CoA(4-) + H+ + NADH in the cytosol. 3-hydroxyacyl-CoA dehydrogenase (2-Methylacetoacetyl-CoA) (EC 1.1.1.178, 1.1.1.35), encoded by (g.213837.CDS.3700 and g.213837.CDS.3700) or g.213837.CDS.3700.
- ATP + CoA + tetradecanoate (n-C14:0) <=> AMP + Diphosphate + Tetradecanoyl-CoA (n-C14:0CoA) in the cytosol. fatty-acid--CoA ligase (tetradecanoate), encoded by g.213837.CDS.2266 or g.213837.CDS.2431 or g.213837.CDS.4867 or g.213837.CDS.1528 or g.213837.CDS.487 or g.213837.CDS.652 or g.213837.CDS.3569 or g.213837.CDS.3515 or g.213837.CDS.1027 or g.213837.CDS.5425 or g.213837.CDS.5429 or g.213837.CDS.4520 or g.213837.CDS.5005 or g.213837.CDS.5344.
- ATP + CoA + Hexadecanoate (n-C16:0) <=> AMP + Palmitoyl-CoA (n-C16:0CoA) + Diphosphate in the cytosol. fatty-acid--CoA ligase (hexadecanoate) (EC 6.2.1.3), encoded by (g.213837.CDS.4520 or g.213837.CDS.5429 or g.213837.CDS.5005 or g.213837.CDS.5344 or g.213837.CDS.3515 or g.213837.CDS.5425 or g.213837.CDS.1027 or g.213837.CDS.487 or g.213837.CDS.652 or g.213837.CDS.3569 or g.213837.CDS.2266 or g.213837.CDS.2431 or g.213837.CDS.4867 or g.213837.CDS.1528) or g.213837.CDS.4024.
- ATP + CoA + Hexadecenoate (n-C16:1) <=> AMP + Hexadecenoyl-CoA (n-C16:1CoA) + Diphosphate in the cytosol. Fatty-Acid- Coenzyme A Ligase (Hexadecenoate), encoded by g.213837.CDS.3515 or g.213837.CDS.5425 or g.213837.CDS.1027 or g.213837.CDS.4520 or g.213837.CDS.5429 or g.213837.CDS.5005 or g.213837.CDS.5344 or g.213837.CDS.2431 or g.213837.CDS.2266 or g.213837.CDS.1528 or g.213837.CDS.4867 or g.213837.CDS.487 or g.213837.CDS.652 or g.213837.CDS.3569.
- ATP + CoA + octadecanoate (n-C18:0) <=> AMP + Diphosphate + Stearoyl-CoA (n-C18:0CoA) in the cytosol. fatty-acid--CoA ligase (octadecanoate) (EC 6.2.1.3), encoded by g.213837.CDS.3569 or g.213837.CDS.487 or g.213837.CDS.652 or g.213837.CDS.1528 or g.213837.CDS.4867 or g.213837.CDS.2431 or g.213837.CDS.2266 or g.213837.CDS.5344 or g.213837.CDS.5005 or g.213837.CDS.5429 or g.213837.CDS.4520 or g.213837.CDS.1027 or g.213837.CDS.5425 or g.213837.CDS.3515.
- ATP + CoA + octadecenoate (n-C18:1) <=> AMP + Octadecenoyl-CoA (n-C18:1CoA) + Diphosphate in the cytosol. fatty-acid--CoA ligase (octadecenoate), encoded by g.213837.CDS.1027 or g.213837.CDS.5425 or g.213837.CDS.3515 or g.213837.CDS.5005 or g.213837.CDS.5344 or g.213837.CDS.5429 or g.213837.CDS.4520 or g.213837.CDS.4867 or g.213837.CDS.1528 or g.213837.CDS.2266 or g.213837.CDS.2431 or g.213837.CDS.3569 or g.213837.CDS.487 or g.213837.CDS.652.
- ATP + CoA + Fatty acid (Anteiso-C15:0) <=> fa4coa,Anteiso-C15:0 CoA Anteisopentadecanoyl-CoA + AMP + Diphosphate in the cytosol. fatty-acid--CoA ligase (ANTEISO15), encoded by g.213837.CDS.5429 or g.213837.CDS.4520 or g.213837.CDS.5344 or g.213837.CDS.5005 or g.213837.CDS.3515 or g.213837.CDS.5425 or g.213837.CDS.1027 or g.213837.CDS.487 or g.213837.CDS.652 or g.213837.CDS.3569 or g.213837.CDS.2431 or g.213837.CDS.2266 or g.213837.CDS.1528 or g.213837.CDS.4867.
- ATP + CoA + Fatty acid (Anteiso-C17:0) <=> fa12coa,Anteiso-C17:0 CoA Anteisoheptadecanoyl-CoA + AMP + Diphosphate in the cytosol. fatty-acid--CoA ligase (ANTEISO17), encoded by g.213837.CDS.5425 or g.213837.CDS.1027 or g.213837.CDS.3515 or g.213837.CDS.5344 or g.213837.CDS.5005 or g.213837.CDS.4520 or g.213837.CDS.5429 or g.213837.CDS.1528 or g.213837.CDS.4867 or g.213837.CDS.2431 or g.213837.CDS.2266 or g.213837.CDS.3569 or g.213837.CDS.652 or g.213837.CDS.487.
- ATP + CoA + Fatty acid (Iso-C14:0) <=> AMP + fa1coa,Iso-C14:0 CoA Isotetradecanoyl-CoA + Diphosphate in the cytosol. fatty-acid--CoA ligase (ISO14), encoded by g.213837.CDS.1027 or g.213837.CDS.5425 or g.213837.CDS.3515 or g.213837.CDS.5344 or g.213837.CDS.5005 or g.213837.CDS.5429 or g.213837.CDS.4520 or g.213837.CDS.1528 or g.213837.CDS.4867 or g.213837.CDS.2431 or g.213837.CDS.2266 or g.213837.CDS.3569 or g.213837.CDS.487 or g.213837.CDS.652.
- ATP + CoA + Fatty acid (Iso-C15:0) <=> AMP + fa3coa,Iso-C15:0 CoA Isopentadecanoyl-CoA + Diphosphate in the cytosol. fatty-acid--CoA ligase (ISO15), encoded by g.213837.CDS.2431 or g.213837.CDS.2266 or g.213837.CDS.1528 or g.213837.CDS.4867 or g.213837.CDS.487 or g.213837.CDS.652 or g.213837.CDS.3569 or g.213837.CDS.3515 or g.213837.CDS.5425 or g.213837.CDS.1027 or g.213837.CDS.4520 or g.213837.CDS.5429 or g.213837.CDS.5344 or g.213837.CDS.5005.
- ATP + CoA + Fatty acid (iso-C16:0) <=> AMP + fa6coa,Iso-C16:0 CoA Isohexadecanoyl-CoA + Diphosphate in the cytosol. fatty-acid--CoA ligase (ISO16), encoded by g.213837.CDS.2266 or g.213837.CDS.2431 or g.213837.CDS.4867 or g.213837.CDS.1528 or g.213837.CDS.487 or g.213837.CDS.652 or g.213837.CDS.3569 or g.213837.CDS.3515 or g.213837.CDS.1027 or g.213837.CDS.5425 or g.213837.CDS.4520 or g.213837.CDS.5429 or g.213837.CDS.5344 or g.213837.CDS.5005.
- ATP + CoA + Fatty acid (Iso-C17:0) <=> AMP + fa11coa, Iso-C17:0 CoA Isoheptadecanoyl-CoA + Diphosphate in the cytosol. fatty-acid--CoA ligase (ISO17), encoded by g.213837.CDS.5344 or g.213837.CDS.5005 or g.213837.CDS.4520 or g.213837.CDS.5429 or g.213837.CDS.1027 or g.213837.CDS.5425 or g.213837.CDS.3515 or g.213837.CDS.3569 or g.213837.CDS.652 or g.213837.CDS.487 or g.213837.CDS.1528 or g.213837.CDS.4867 or g.213837.CDS.2431 or g.213837.CDS.2266.
- Acetoacetyl-CoA + H+ + NADH <=> (S)-3-hydroxybutanoyl-CoA(4-) + NAD+ in the cytosol. 3-hydroxyacyl-CoA dehydrogenase (acetoacetyl-CoA) (EC 1.1.1.35), encoded by (g.213837.CDS.3700 and g.213837.CDS.3700) or g.213837.CDS.3700.
- 3-Oxohexanoyl-CoA + H+ + NADH <=> (S)-3-Hydroxyhexanoyl-CoA + NAD+ in the cytosol. 3-hydroxyacyl-CoA dehydrogenase (3-oxohexanoyl-CoA) (EC 1.1.1.211, 1.1.1.35), encoded by (g.213837.CDS.3700 and g.213837.CDS.3700) or g.213837.CDS.3700.
- 3-Oxooctanoyl-CoA + H+ + NADH <=> (S)-3-Hydroxyoctanoyl-CoA + NAD+ in the cytosol. 3-hydroxyacyl-CoA dehydrogenase (3-oxooctanoyl-CoA) (EC 1.1.1.211, 1.1.1.35), encoded by (g.213837.CDS.3700 and g.213837.CDS.3700) or g.213837.CDS.3700.
- (S)-3-Hydroxyoctanoyl-CoA <=> H2O + trans-Oct-2-enoyl-CoA in the cytosol. 3-hydroxyacyl-CoA dehydratase (3-hydroxyoctanoyl-CoA) (EC 4.2.1.17, 4.2.1.74), encoded by g.213837.CDS.5099.
- 3-Oxodecanoyl-CoA + H+ + NADH <=> (S)-3-Hydroxydecanoyl-CoA + NAD+ in the cytosol. 3-hydroxyacyl-CoA dehydrogenase (3-oxodecanoyl-CoA) (EC 1.1.1.211, 1.1.1.35), encoded by (g.213837.CDS.3700 and g.213837.CDS.3700) or g.213837.CDS.3700.
- (S)-3-Hydroxydecanoyl-CoA <=> trans-Dec-2-enoyl-CoA + H2O in the cytosol. 3-hydroxyacyl-CoA dehydratase (3-hydroxydecanoyl-CoA) (EC 4.2.1.17, 4.2.1.74), encoded by g.213837.CDS.5099.
- 3-Oxododecanoyl-CoA + H+ + NADH <=> (S)-3-Hydroxydodecanoyl-CoA + NAD+ in the cytosol. 3-hydroxyacyl-CoA dehydrogenase (3-oxododecanoyl-CoA) (EC 1.1.1.211, 1.1.1.35), encoded by (g.213837.CDS.3700 and g.213837.CDS.3700) or g.213837.CDS.3700.
- (S)-3-Hydroxydodecanoyl-CoA <=> trans-Dodec-2-enoyl-CoA + H2O in the cytosol. 3-hydroxyacyl-CoA dehydratase (3-hydroxydodecanoyl-CoA) (EC 4.2.1.17, 4.2.1.74), encoded by g.213837.CDS.5099.
- 3-Oxotetradecanoyl-CoA + H+ + NADH <=> (S)-3-Hydroxytetradecanoyl-CoA + NAD+ in the cytosol. 3-hydroxyacyl-CoA dehydrogenase (3-oxotetradecanoyl-CoA) (EC 1.1.1.211, 1.1.1.35), encoded by (g.213837.CDS.3700 and g.213837.CDS.3700) or g.213837.CDS.3700.
- (S)-3-Hydroxytetradecanoyl-CoA <=> H2O + trans-Tetradec-2-enoyl-CoA in the cytosol. 3-hydroxyacyl-CoA dehydratase (3-hydroxytetradecanoyl-CoA) (EC 4.2.1.17, 4.2.1.74), encoded by g.213837.CDS.5099.
- 3-oxopalmitoyl-CoA(4-) + H+ + NADH <=> (S)-3-Hydroxyhexadecanoyl-CoA + NAD+ in the cytosol. 3-hydroxyacyl-CoA dehydrogenase (3-oxohexadecanoyl-CoA) (EC 1.1.1.211, 1.1.1.35), encoded by (g.213837.CDS.3700 and g.213837.CDS.3700) or g.213837.CDS.3700.
- (S)-3-Hydroxyhexadecanoyl-CoA <=> H2O + trans-Hexadec-2-enoyl-CoA in the cytosol. 3-hydroxyacyl-CoA dehydratase (3-hydroxyhexadecanoyl-CoA) (EC 4.2.1.17, 4.2.1.74), encoded by g.213837.CDS.5099.
- (3S)-3-Hydroxyadipyl-CoA + NAD+ => H+ + NADH + 3-Oxoadipyl-CoA in the cytosol. 3-hydroxyadipyl-CoA dehydrogenase (NADH) (EC 1.1.1.157, 1.1.1.35), encoded by (g.213837.CDS.3700 and g.213837.CDS.3700) or g.213837.CDS.3700.
- Acetyl-ACP + H+ + Malonyl-[acyl-carrier protein] => acyl carrier protein + Acetoacetyl-ACP + CO2 in the cytosol. beta-ketoacyl-ACP synthase (EC 2.3.1.-, 2.3.1.179, 2.3.1.180), encoded by (g.213837.CDS.1559 or g.213837.CDS.5135) and g.213837.CDS.5035.
- Acetoacetyl-ACP + H+ + NADPH <=> (3R)-3-Hydroxyacyl-[acyl-carrier protein] + NADP+ in the cytosol. 3-oxoacyl-[acyl-carrier-protein] reductase (n-C4:0) (EC 1.1.1.100), encoded by g.213837.CDS.4640 or g.213837.CDS.3707 or g.213837.CDS.3584 or g.213837.CDS.4917 or g.213837.CDS.2437 or g.213837.CDS.3227 or g.213837.CDS.4476 or g.213837.CDS.507 or g.213837.CDS.2306 or g.213837.CDS.1527 or g.213837.CDS.3481 or g.213837.CDS.1104 or g.213837.CDS.810.
- (3R)-3-Hydroxyacyl-[acyl-carrier protein] => But-2-enoyl-[acyl-carrier protein] + H2O in the cytosol. 3-hydroxyacyl-[acyl-carrier-protein] dehydratase (n-C4:0) (EC 4.2.1.58), encoded by g.213837.CDS.696 or g.213837.CDS.4022.
- But-2-enoyl-[acyl-carrier protein] + H+ + NADH => Butyryl-ACP (n-C4:0ACP) + NAD+ in the cytosol. enoyl-[acyl-carrier-protein] reductase (NADH) (n-C4:0) (EC 2.3.1.-), encoded by g.213837.CDS.2265.
- Butyryl-ACP (n-C4:0ACP) + H+ + Malonyl-[acyl-carrier protein] => 3-Oxohexanoyl-[acyl-carrier protein] + acyl carrier protein + CO2 in the cytosol. 3-oxoacyl-[acyl-carrier-protein] synthase (n-C6:0) (EC 2.3.1.86), encoded by (g.213837.CDS.1559 or g.213837.CDS.5135) and g.213837.CDS.5035.
- 3-Oxohexanoyl-[acyl-carrier protein] + H+ + NADPH <=> (R)-3-Hydroxyhexanoyl-[acyl-carrier protein] + NADP+ in the cytosol. 3-oxoacyl-[acyl-carrier-protein] reductase (n-C6:0) (EC 1.1.1.100, 2.3.1.-, 2.3.1.85), encoded by g.213837.CDS.3481 or g.213837.CDS.1527 or g.213837.CDS.3227 or g.213837.CDS.2437 or g.213837.CDS.4476 or g.213837.CDS.507 or g.213837.CDS.2306 or g.213837.CDS.810 or g.213837.CDS.1104 or g.213837.CDS.3584 or g.213837.CDS.3707 or g.213837.CDS.4640 or g.213837.CDS.4917.
- (R)-3-Hydroxyhexanoyl-[acyl-carrier protein] => H2O + trans-Hex-2-enoyl-[acyl-carrier protein] in the cytosol. 3-hydroxyacyl-[acyl-carrier-protein] dehydratase (n-C6:0) (EC 2.3.1.-, 2.3.1.85, 2.3.1.86), encoded by g.213837.CDS.4022 or g.213837.CDS.696.
- H+ + NADH + trans-Hex-2-enoyl-[acyl-carrier protein] => Hexanoyl-ACP (n-C6:0ACP) + NAD+ in the cytosol. enoyl-[acyl-carrier-protein] reductase (NADH) (n-C6:0) (EC 2.3.1.-), encoded by g.213837.CDS.2265.
- H+ + Hexanoyl-ACP (n-C6:0ACP) + Malonyl-[acyl-carrier protein] => 3-Oxooctanoyl-[acyl-carrier protein] + acyl carrier protein + CO2 in the cytosol. 3-oxoacyl-[acyl-carrier-protein] synthase (n-C8:0) (EC 2.3.1.86), encoded by (g.213837.CDS.1559 or g.213837.CDS.5135) and g.213837.CDS.5035.
- 3-Oxooctanoyl-[acyl-carrier protein] + H+ + NADPH <=> (R)-3-Hydroxyoctanoyl-[acyl-carrier protein] + NADP+ in the cytosol. 3-oxoacyl-[acyl-carrier-protein] reductase (n-C8:0) (EC 1.1.1.100, 2.3.1.-, 2.3.1.85), encoded by g.213837.CDS.4917 or g.213837.CDS.3584 or g.213837.CDS.4640 or g.213837.CDS.3707 or g.213837.CDS.1104 or g.213837.CDS.810 or g.213837.CDS.1527 or g.213837.CDS.3481 or g.213837.CDS.4476 or g.213837.CDS.2437 or g.213837.CDS.507 or g.213837.CDS.2306 or g.213837.CDS.3227.
- (R)-3-Hydroxyoctanoyl-[acyl-carrier protein] => H2O + trans-Oct-2-enoyl-[acyl-carrier protein] in the cytosol. 3-hydroxyacyl-[acyl-carrier-protein] dehydratase (n-C8:0) (EC 2.3.1.-, 2.3.1.85, 2.3.1.86), encoded by g.213837.CDS.696 or g.213837.CDS.4022.
- H+ + NADH + trans-Oct-2-enoyl-[acyl-carrier protein] => NAD+ + Octanoyl-ACP (n-C8:0ACP) in the cytosol. enoyl-[acyl-carrier-protein] reductase (NADH) (n-C8:0) (EC 2.3.1.-), encoded by g.213837.CDS.2265.
- H+ + Malonyl-[acyl-carrier protein] + Octanoyl-ACP (n-C8:0ACP) => 3-Oxodecanoyl-[acyl-carrier protein] + acyl carrier protein + CO2 in the cytosol. 3-oxoacyl-[acyl-carrier-protein] synthase (n-C10:0) (EC 2.3.1.86), encoded by (g.213837.CDS.5135 or g.213837.CDS.1559) and g.213837.CDS.5035.
- 3-Oxodecanoyl-[acyl-carrier protein] + H+ + NADPH <=> (R)-3-Hydroxydecanoyl-[acyl-carrier protein] + NADP+ in the cytosol. 3-oxoacyl-[acyl-carrier-protein] reductase (n-C10:0) (EC 1.1.1.100, 2.3.1.-, 2.3.1.85), encoded by g.213837.CDS.1527 or g.213837.CDS.3481 or g.213837.CDS.507 or g.213837.CDS.2437 or g.213837.CDS.4476 or g.213837.CDS.2306 or g.213837.CDS.3227 or g.213837.CDS.1104 or g.213837.CDS.810 or g.213837.CDS.3584 or g.213837.CDS.4640 or g.213837.CDS.3707 or g.213837.CDS.4917.
- (R)-3-Hydroxydecanoyl-[acyl-carrier protein] => H2O + trans-Dec-2-enoyl-[acyl-carrier protein] in the cytosol. 3-hydroxyacyl-[acyl-carrier-protein] dehydratase (n-C10:0) (EC 2.3.1.-, 2.3.1.85, 2.3.1.86), encoded by g.213837.CDS.696 or g.213837.CDS.4022.
- H+ + NADH + trans-Dec-2-enoyl-[acyl-carrier protein] => Decanoyl-ACP (n-C10:0ACP) + NAD+ in the cytosol. enoyl-[acyl-carrier-protein] reductase (NADH) (n-C10:0) (EC 2.3.1.-), encoded by g.213837.CDS.2265.
- Decanoyl-ACP (n-C10:0ACP) + H+ + Malonyl-[acyl-carrier protein] => 3-Oxododecanoyl-[acyl-carrier protein] + acyl carrier protein + CO2 in the cytosol. 3-oxoacyl-[acyl-carrier-protein] synthase (n-C12:0) (EC 2.3.1.86), encoded by (g.213837.CDS.1559 or g.213837.CDS.5135) and g.213837.CDS.5035.
- 3-Oxododecanoyl-[acyl-carrier protein] + H+ + NADPH <=> (R)-3-Hydroxydodecanoyl-[acyl-carrier protein] + NADP+ in the cytosol. 3-oxoacyl-[acyl-carrier-protein] reductase (n-C12:0) (EC 1.1.1.100, 2.3.1.-, 2.3.1.85), encoded by g.213837.CDS.4917 or g.213837.CDS.3584 or g.213837.CDS.3707 or g.213837.CDS.4640 or g.213837.CDS.810 or g.213837.CDS.1104 or g.213837.CDS.3481 or g.213837.CDS.1527 or g.213837.CDS.2306 or g.213837.CDS.2437 or g.213837.CDS.4476 or g.213837.CDS.507 or g.213837.CDS.3227.
- (R)-3-Hydroxydodecanoyl-[acyl-carrier protein] => H2O + trans-Dodec-2-enoyl-[acyl-carrier protein] in the cytosol. 3-hydroxyacyl-[acyl-carrier-protein] dehydratase (n-C12:0) (EC 2.3.1.-, 2.3.1.85, 2.3.1.86), encoded by g.213837.CDS.4022 or g.213837.CDS.696.
- H+ + NADH + trans-Dodec-2-enoyl-[acyl-carrier protein] => Dodecanoyl-ACP (n-C12:0ACP) + NAD+ in the cytosol. enoyl-[acyl-carrier-protein] reductase (NADH) (n-C12:0) (EC 2.3.1.-), encoded by g.213837.CDS.2265.

Subsystem: Fatty acid synthesis